One subsystem of Negativibacillus_faecipullorum_corn_gapFilled_adapted (ParkinsonLab/Chicken_microbiome), a genome-scale metabolic model of an organism or community that the file does not name: 4 reactions and 1 gene.

1. 1,2-Ethanediol:NAD+ oxidoreductase, EC 1.1.1.77
   NAD + 1,2-Ethanediol <=> H+ + NADH + Glycolaldehyde  (cytosol)
   Genes: k141_653_1017_2189

2. Propane-1,2-diol:NAD+ oxidoreductase, EC 1.1.1.77
   NAD + 1,2-Propanediol <=> H+ + NADH + L-Lactaldehyde  (cytosol)
   Genes: k141_653_1017_2189

3. (S)-Propane-1,2-diol:NAD+ oxidoreductase, EC 1.1.1.77
   NAD + (2S)-propane-1,2-diol <=> H+ + NADH + L-Lactaldehyde  (cytosol)
   Genes: k141_653_1017_2189

4. (R)-Propane-1,2-diol:NAD+ oxidoreductase, EC 1.1.1.77
   NAD + (R)-1,2-Propanediol <=> H+ + NADH + D-Lactaldehyde  (cytosol)
   Genes: k141_653_1017_2189

Subsystem: L-lactaldehyde degradation (anaerobic)